Staphylococcus aureus subsp. aureus Mu50 SEED model (ModelSEED/ProjectNotebooks): Reactions with no subsystem (part 4 of 4)
Organism: Staphylococcus aureus subsp. aureus Mu50
753 reactions and 451 genes.

583. isotetradecanoyl-UDP-glucosyltransferase (diglucosyl)
   UDP-glucose + Monoglucosyl-1,2 diisotetradecanoylglycerol <=> UDP + Diglucosyl-1,2 diisotetradecanoylglycerol  (cytosol)
   Genes: peg.1017

584. isotetradecanoyl-lipoteichoic acid synthesis (n=24), linked, N-acetylglucosamine substituted, EC 2.7.8.-
   24 UDP-N-acetylglucosamine + Isotetradecanoyllipoteichoic acid (n=24), linked, unsubstituted <=> 24 UDP + Isotetradecanoyllipoteichoic acid (n=24), linked, N-acetyl-D-glucosamine  (cytosol)
   Genes: peg.747

585. Dipeptide transport via ABC system (gly-asn), EC 3.A.1.5.-
   H2O [cytosol] + ATP [cytosol] + gly-asn-L [extracellular] => ADP [cytosol] + Phosphate [cytosol] + H+ [cytosol] + gly-asn-L [cytosol]
   Genes: peg.207 or peg.237 or (peg.986 and peg.987 and peg.988 and peg.989 and peg.990 and peg.991 and peg.992 and peg.993 and peg.994 and peg.995)

586. (S)-Hydroxydecanoyl-CoA:NAD+ oxidoreductase, EC 1.1.1.35
   NAD + (S)-Hydroxydecanoyl-CoA <=> NADH + H+ + 3-Oxodecanoyl-CoA  (cytosol)
   Genes: peg.232 or peg.2348

587. FACOAL170(anteiso), EC 6.2.1.3
   ATP + CoA + H+ + fa12 => PPi + AMP + fa12coa  (cytosol)
   Genes: peg.234 or peg.575

588. Maltotriose transport via ABC system, EC 3.6.3.18
   H2O [cytosol] + ATP [cytosol] + Amylotriose [extracellular] => ADP [cytosol] + Phosphate [cytosol] + H+ [cytosol] + Amylotriose [cytosol]
   Genes: peg.213 and peg.214 and peg.215 and peg.216

589. GTP 7,8-8,9-dihydrolase, EC 3.5.4.16
   H2O + GTP => Formate + H+ + 7,8-Dihydroneopterin 3'-triphosphate  (cytosol)
   Genes: peg.566

590. 2-Amino-4-hydroxy-6-(erythro-1,2,3-trihydroxypropyl), EC 3.1.3.1
   3 H2O + 7,8-Dihydroneopterin 3'-triphosphate => 3 Phosphate + 3 H+ + Dihydroneopterin  (cytosol)
   Genes: peg.2627

591. Phosphoenolpyruvate:UDP-N-acetyl-D-glucosamine, EC 2.5.1.7
   UDP-N-acetylglucosamine + Phosphoenolpyruvate <=> Phosphate + H+ + UDP-N-acetylglucosamine enolpyruvate  (cytosol)
   Genes: peg.2100 or peg.2124

592. UDP-N-acetylmuramate:NADP+ oxidoreductase, EC 1.1.1.158
   NADPH + H+ + UDP-N-acetylglucosamine enolpyruvate => NADP + UDP-MurNAc  (cytosol)
   Genes: peg.738

593. dihydoorotic acid dehydrogenase (quinone8), EC 1.3.3.1
   S-Dihydroorotate + Ubiquinone-8 => Orotate + Ubiquinol-8  (cytosol)
   Genes: peg.2589

594. D-arabino-3-Hexulose 6-phosphate formaldehyde-lyase, EC 4.1.2.-
   Formaldehyde + D-Ribulose5-phosphate <=> D-arabino-6-Phospho-hex-3-ulose  (cytosol)
   Genes: peg.570

595. rxn03644, EC 5.-.-.-
   D-arabino-6-Phospho-hex-3-ulose <=> D-fructose-6-phosphate  (cytosol)
   Genes: peg.571

596. anteisopentadecanoyl-lipoteichoic acid synthesis (n=24), linked, glucose substituted, EC 2.4.1.52
   24 UDP-glucose + Anteisopentadecanoyllipoteichoic acid (n=24), linked, unsubstituted <=> 24 UDP + Anteisopentadecanoyllipoteichoic acid (n=24), linked, glucose substituted  (cytosol)
   Genes: peg.565

597. FE3t4
   fe3 [extracellular] => fe3 [cytosol]
   Genes: peg.2817 and peg.343

598. L-methionine S-oxide transport via ABC system
   H2O [cytosol] + ATP [cytosol] + L-Methionine S-oxide [extracellular] => ADP [cytosol] + Phosphate [cytosol] + H+ [cytosol] + L-Methionine S-oxide [cytosol]
   Genes: peg.2454

599. succinate dehyrdogenase
   FADH2 + Ubiquinone-8 => FAD + Ubiquinol-8  (cytosol)
   Genes: peg.1147 and peg.1148 and peg.1149 and peg.1150

600. dCMP aminohydrolase, EC 3.5.4.12
   H2O + H+ + dCMP => NH3 + dUMP  (cytosol)
   Genes: peg.1589

601. 5'-nucleotidase (dUMP), EC 3.1.3.5
   H2O + dUMP => Phosphate + H+ + Deoxyuridine  (cytosol)
   Genes: (peg.1175 and peg.611) or peg.23 or peg.923

602. rxn11684, EC 2.5.1.-
   Dehydrosqualene => 2 Farnesyldiphosphate  (cytosol)
   Genes: peg.2562

603. Heme O synthase, EC 2.5.1.-
   H2O + Heme + Farnesyldiphosphate <=> PPi + hemeO  (cytosol)
   Genes: peg.1116

604. trans,trans-Farnesyl-diphosphate:isopentenyl-diphosphate, EC 2.5.1.29
   Isopentenyldiphosphate + Farnesyldiphosphate => PPi + Geranylgeranyl diphosphate  (cytosol)
   Genes: peg.1470

605. GGTT, EC 2.5.1.81
   Isopentenyldiphosphate + Geranylgeranyl diphosphate => PPi + pendp  (cytosol)
   Genes: peg.1470

606. PPTT, EC 2.5.1.33
   Isopentenyldiphosphate + pendp => PPi + all-trans-Hexaprenyl diphosphate  (cytosol)
   Genes: peg.1470

607. trans-hexaprenyltranstransferase, EC 2.5.1.30
   Isopentenyldiphosphate + all-trans-Hexaprenyl diphosphate => PPi + all-trans-Heptaprenyl diphosphate  (cytosol)
   Genes: peg.1470

608. rxn12008, EC 2.5.1.-
   Isopentenyldiphosphate + all-trans-Heptaprenyl diphosphate => PPi + Farnesylfarnesylgeraniol  (cytosol)
   Genes: INITIAL GAP FILLING

609. 1,4-dihydroxy-2-naphthoate octaprenyltransferase, EC 2.5.1.74
   H+ + 1-4-Dihydroxy-2-naphthoate + Farnesylfarnesylgeraniol => CO2 + PPi + 2-Demethylmenaquinol 8  (cytosol)
   Genes: peg.1041

610. Hydroxybenzoate octaprenyltransferase, EC 2.5.1.-
   4-Hydroxybenzoate + Farnesylfarnesylgeraniol => PPi + 3-Octaprenyl-4-hydroxybenzoate  (cytosol)
   Genes: INITIAL GAP FILLING

611. Octaprenyl-hydroxybenzoate decarboxylase, EC 4.1.1.-
   H+ + 3-Octaprenyl-4-hydroxybenzoate => CO2 + 2-Octaprenylphenol  (cytosol)
   Genes: INITIAL GAP FILLING

612. rxn03394, EC 1.14.13.-
   NADPH + O2 + H+ + 2-Octaprenylphenol => H2O + NADP + 2-Octaprenyl-6-hydroxyphenol  (cytosol)
   Genes: GAP FILLING

613. Lysophospholipase L1 (2-acylglycerophosphoethanolamine, n-C18:0) (periplasm), EC 3.1.1.5
   H2O + H+ + L-2-Lysophosphatidylethanolamine => Glycerophosphoethanolamine + ocdca  (cytosol)
   Genes: peg.1303 or peg.1765

614. (S)-Hydroxyhexanoyl-CoA hydro-lyase, EC 4.2.1.17
   (S)-Hydroxyhexanoyl-CoA <=> H2O + (2E)-Hexenoyl-CoA  (cytosol)
   Genes: peg.232

615. acyl-CoA dehydrogenase (hexanoyl-CoA), EC 1.3.99.3
   NADH + H+ + (2E)-Hexenoyl-CoA => NAD + Hexanoyl-CoA  (cytosol)
   Genes: peg.175 or peg.2285

616. Propanoate:CoA ligase (ADP-forming), EC 6.2.1.13
   ATP + CoA + Propionate <=> ADP + Phosphate + Propionyl-CoA  (cytosol)
   Genes: peg.1733

617. Xanthine ion-coupled transport, EC 2.A.40.-.-
   H+ [extracellular] + XAN [extracellular] <=> H+ [cytosol] + XAN [cytosol]
   Genes: peg.389

618. Nickel-ABC transport, EC 3.6.3.24, 7.2.2.i
   H2O [cytosol] + ATP [cytosol] + Ni2+ [extracellular] => ADP [cytosol] + Phosphate [cytosol] + H+ [cytosol] + Ni2+ [cytosol]
   Genes: peg.2698

619. Dipeptide transport via ABC system (gly-asp), EC 3.6.3.23
   H2O [cytosol] + ATP [cytosol] + gly-asp-L [extracellular] => ADP [cytosol] + Phosphate [cytosol] + H+ [cytosol] + gly-asp-L [cytosol]
   Genes: peg.207 or peg.237 or (peg.986 and peg.987 and peg.988 and peg.989 and peg.990 and peg.991 and peg.992 and peg.993 and peg.994 and peg.995)

620. Ferrichrome ABC transport
   H2O [cytosol] + ATP [cytosol] + Ferrichrome [extracellular] => ADP [cytosol] + Phosphate [cytosol] + H+ [cytosol] + Ferrichrome [cytosol]
   Genes: peg.1038 or (peg.2175 and peg.2176 and peg.2177) or (peg.2284 and peg.648 and peg.649) or (peg.733 and peg.734 and peg.735 and peg.736)

621. ATP pyrophosphate-lyase (cyclizing), EC 4.6.1.1
   ATP => PPi + cAMP  (cytosol)
   Genes: peg.1004

622. Fucose 1-phosphate transport via phosphate antiport
   2 Phosphate [cytosol] + L-Fucose 1-phosphate [extracellular] <=> 2 Phosphate [extracellular] + L-Fucose 1-phosphate [cytosol]
   Genes: peg.221

623. ATP:GTP 3'-pyrophosphotransferase, EC 2.7.6.5
   ATP + GTP <=> AMP + Guanosine 5'-triphosphate,3'-diphosphate  (cytosol)
   Genes: peg.1006 or peg.1634

624. L-lactate reversible transport via proton symport
   H+ [extracellular] + L-Lactate [extracellular] <=> H+ [cytosol] + L-Lactate [cytosol]
   Genes: peg.110 or peg.2366

625. Undecaprenyl-diphospho-N-acetylmuramoyl-(N-acetylglucosamine)-, EC 6.3.1.2
   ATP + NH3 + Undecaprenyl-diphospho-N-acetylmuramoyl-(N-acetylglucosamine)-L-alanyl-D-glutamyl-L-lysyl-D-alanyl-D-alanine => ADP + Phosphate + H+ + Undecaprenyl-diphospho-N-acetylmuramoyl-(N-acetylglucosamine)-L-alanyl-D-glutaminyl-L-lysyl-D-alanyl-D-alanine  (cytosol)
   Genes: peg.1310

626. Dipeptide transport via ABC system (ala-gly), EC 3.6.3.23, 3.A.1.5.-
   H2O [cytosol] + ATP [cytosol] + L-alanylglycine [extracellular] => ADP [cytosol] + Phosphate [cytosol] + H+ [cytosol] + L-alanylglycine [cytosol]
   Genes: peg.207 or peg.237 or (peg.986 and peg.987 and peg.988 and peg.989 and peg.990 and peg.991 and peg.992 and peg.993 and peg.994 and peg.995)

627. (S)-Hydroxydecanoyl-CoA hydro-lyase, EC 4.2.1.17
   (S)-Hydroxydecanoyl-CoA <=> H2O + (2E)-Decenoyl-CoA  (cytosol)
   Genes: peg.232

628. acyl-CoA dehydrogenase (decanoyl-CoA), EC 1.3.99.3
   NADH + H+ + (2E)-Decenoyl-CoA => NAD + Decanoyl-CoA  (cytosol)
   Genes: peg.175 or peg.2285

629. O-Phospho-4-hydroxy-L-threonine phospho-lyase (adding water), EC 4.2.3.1
   H2O + 4-(Phosphonooxy)-threonine => Phosphate + H+ + 4-Hydroxy-L-threonine  (cytosol)
   Genes: peg.1329

630. 4-Guanidinobutanamide amidohydrolase, EC 3.5.1.4
   H2O + 4-Guanidinobutanamide => NH3 + 4-Guanidinobutanoate  (cytosol)
   Genes: peg.2034

631. Cob(1)alamin transport via ABC system, EC 3.6.3.33
   H2O [cytosol] + ATP [cytosol] + Cbl [extracellular] => ADP [cytosol] + Phosphate [cytosol] + H+ [cytosol] + Cbl [cytosol]
   Genes: peg.609

632. 2-phenylacetamide amidohydrolase, EC 3.5.1.4
   H2O + H+ + 2-Phenylacetamide <=> NH3 + PACT  (cytosol)
   Genes: peg.2034

633. cytochrome oxidase bo3 (ubiquinol-8: 2.5 protons)
   0.5 O2 [cytosol] + 2.5 H+ [cytosol] + Ubiquinol-8 [cytosol] => H2O [cytosol] + 2.5 H+ [extracellular] + Ubiquinone-8 [cytosol]
   Genes: (peg.1058 and peg.1059 and peg.1060 and peg.1061 and peg.684 and peg.685) or (peg.1086 and peg.1087) or peg.1147

634. Carnitine-ABC transport
   H2O [cytosol] + ATP [cytosol] + Carnitine [extracellular] => ADP [cytosol] + Phosphate [cytosol] + H+ [cytosol] + Carnitine [cytosol]
   Genes: (peg.2445 and peg.2446 and peg.2447 and peg.2448) or peg.723

635. nitrate transport in via proton symport
   H+ [extracellular] + Nitrate [extracellular] <=> H+ [cytosol] + Nitrate [cytosol]
   Genes: peg.2388

636. nitric oxide, NADPH2:oxygen oxidoreductase, EC 1.14.12.17
   NADPH + 2 O2 + 2 NO <=> NADP + H+ + 2 Nitrate  (cytosol)
   Genes: peg.240

637. nitric oxide, NAD(P)H2:oxygen oxidoreductase, EC 1.14.12.17
   NADH + 2 O2 + 2 NO <=> NAD + H+ + 2 Nitrate  (cytosol)
   Genes: peg.240

638. rxn00574
   2 H+ + Nitrate => H2O + Nitrite  (cytosol)
   Genes: none (spontaneous)

639. Proton sodium antiport
   H+ [cytosol] + Na+ [extracellular] <=> H+ [extracellular] + Na+ [cytosol]
   Genes: (peg.2301 and peg.2439) or (peg.2301 and peg.621 and peg.623 and peg.624 and peg.625 and peg.626 and peg.627 and peg.628 and peg.629) or (peg.621 and peg.623 and peg.624 and peg.625 and peg.626 and peg.627 and peg.628 and peg.629) or (peg.946 and peg.947 and peg.948 and peg.949 and peg.950 and peg.951 and peg.952)

640. Dipeptide transport via ABC system (gly-met), EC 3.6.3.23, 3.A.1.5.-
   H2O [cytosol] + ATP [cytosol] + Gly-Met [extracellular] => ADP [cytosol] + Phosphate [cytosol] + H+ [cytosol] + Gly-Met [cytosol]
   Genes: peg.207 or peg.237 or (peg.986 and peg.987 and peg.988 and peg.989 and peg.990 and peg.991 and peg.992 and peg.993 and peg.994 and peg.995)

641. mRNA synthesis
   0.7706 ATP + 0.9496 GTP + 0.5853 CTP + 0.6331 UTP <=> 2.9386 PPi + mRNA  (cytosol)
   Genes: peg.1233 and peg.1240 and peg.1266 and peg.1457 and peg.1561 and peg.1621 and peg.18 and peg.1855 and peg.19 and peg.2224 and peg.2713 and peg.542 and peg.543

642. UDP-N-acetyl-D-glucosamine 4-epimerase, EC 5.1.3.7
   UDP-N-acetylglucosamine <=> UDP-N-acetyl-D-galactosamine  (cytosol)
   Genes: peg.128

643. (S)-Hydroxyhexanoyl-CoA:NAD+ oxidoreductase, EC 1.1.1.35
   NAD + (S)-Hydroxyhexanoyl-CoA <=> NADH + H+ + 3-Oxohexanoyl-CoA  (cytosol)
   Genes: peg.232 or peg.2348

644. UTP:cytidine 5'-phosphotransferase, EC 2.7.1.48
   UTP + Cytidine <=> UDP + CMP  (cytosol)
   Genes: peg.1611

645. anteisopentadecanoyl-UDP-glucosyltransferase (monoglucosyl)
   UDP-glucose + 1,2-Dianteisopentadecanoyl-sn-glycerol <=> UDP + Monoglucosyl-1,2 dianteisopentadecanoylglycerol  (cytosol)
   Genes: peg.1017

646. anteisopentadecanoyl-UDP-glucosyltransferase (diglucosyl)
   UDP-glucose + Monoglucosyl-1,2 dianteisopentadecanoylglycerol <=> UDP + Diglucosyl-1,2 dianteisopentadecanoylglycerol  (cytosol)
   Genes: peg.1017

647. Dipeptide transport via ABC system (ala-his), EC 3.6.3.23, 3.A.1.5.-
   H2O [cytosol] + ATP [cytosol] + Ala-His [extracellular] => ADP [cytosol] + Phosphate [cytosol] + H+ [cytosol] + Ala-His [cytosol]
   Genes: peg.207 or peg.237 or (peg.986 and peg.987 and peg.988 and peg.989 and peg.990 and peg.991 and peg.992 and peg.993 and peg.994 and peg.995)

648. Cysteine uptake, EC 3.6.3.21
   H2O [cytosol] + ATP [cytosol] + L-Cysteine [extracellular] => ADP [cytosol] + Phosphate [cytosol] + H+ [cytosol] + L-Cysteine [cytosol]
   Genes: peg.2414

649. arginine/ornithine antiporter
   L-Arginine [extracellular] + Ornithine [cytosol] <=> L-Arginine [cytosol] + Ornithine [extracellular]
   Genes: peg.1171 or peg.2633

650. L-Arginine,NADPH:oxygen oxidoreductase (nitric-oxide-forming), EC 1.14.13.39
   NADPH + O2 + L-Arginine => H2O + NADP + N-(omega)-Hydroxyarginine  (cytosol)
   Genes: peg.1914

651. N-(omega)-Hydroxyarginine,NADPH:oxygen oxidoreductase, EC 1.14.13.39
   NADPH + O2 + 2 N-(omega)-Hydroxyarginine <=> NADP + 3 H+ + 2 Citrulline + 2 NO  (cytosol)
   Genes: peg.1914

652. anteisopentadecanoyl-lipoteichoic acid synthesis (n=24), linked, N-acetylglucosamine substituted, EC 2.7.8.-
   24 UDP-N-acetylglucosamine + Anteisopentadecanoyllipoteichoic acid (n=24), linked, unsubstituted <=> 24 UDP + Anteisopentadecanoyllipoteichoic acid (n=24), linked, N-acetyl-D-glucosamine  (cytosol)
   Genes: peg.747

653. stearoyl-UDP-glucosyltransferase (monoglucosyl)
   UDP-glucose + 1,2-Diacyl-sn-glycerol dioctadecanoyl <=> UDP + Monoglucosyl-1,2 distearoylglycerol  (cytosol)
   Genes: peg.1017

654. stearoyl-UDP-glucosyltransferase (diglucosyl)
   UDP-glucose + Monoglucosyl-1,2 distearoylglycerol <=> UDP + Diglucosyl-1,2 distearoylglycerol  (cytosol)
   Genes: peg.1017

655. stearoyl-lipoteichoic acid synthesis (n=24), linked, unsubstituted, EC 2.7.8.12
   24 CDPglycerol + Diglucosyl-1,2 distearoylglycerol <=> 24 CMP + Stearoyllipoteichoic acid (n=24), linked, unsubstituted  (cytosol)
   Genes: INITIAL GAP FILLING

656. stearoyl-lipoteichoic acid synthesis (n=24), unlinked, D-alanine substituted
   24 ATP + 24 D-Alanine + Stearoyllipoteichoic acid (n=24), linked, unsubstituted => 24 PPi + 24 AMP + Stearoyllipoteichoic acid (n=24), linked, D-alanine substituted  (cytosol)
   Genes: peg.935

657. stearoyl-lipoteichoic acid synthesis (n=24), linked, glucose substituted, EC 2.4.1.52
   24 UDP-glucose + Stearoyllipoteichoic acid (n=24), linked, unsubstituted <=> 24 UDP + Stearoyllipoteichoic acid (n=24), linked, glucose substituted  (cytosol)
   Genes: peg.565

658. stearoyl-lipoteichoic acid synthesis (n=24), linked, N-acetylglucosamine substituted, EC 2.7.8.-
   24 UDP-N-acetylglucosamine + Stearoyllipoteichoic acid (n=24), linked, unsubstituted <=> 24 UDP + Stearoyllipoteichoic acid (n=24), linked, N-acetyl-D-glucosamine  (cytosol)
   Genes: peg.747

659. (S)-3-Hydroxyhexadecanoyl-CoA hydro-lyase, EC 4.2.1.17
   (S)-3-Hydroxyhexadecanoyl-CoA <=> H2O + (2E)-Hexadecenoyl-CoA  (cytosol)
   Genes: peg.232

660. acyl-CoA dehydrogenase (hexadecanoyl-CoA), EC 1.3.99.3
   NADH + H+ + (2E)-Hexadecenoyl-CoA => NAD + Palmitoyl-CoA  (cytosol)
   Genes: peg.175 or peg.2285

661. Gly-Leu ABC transporters, EC 3.A.1.5.-
   H2O [cytosol] + ATP [cytosol] + Gly-Leu [extracellular] => ADP [cytosol] + Phosphate [cytosol] + Gly-Leu [cytosol]
   Genes: peg.207 or peg.237 or (peg.986 and peg.987 and peg.988 and peg.989 and peg.990 and peg.991 and peg.992 and peg.993 and peg.994 and peg.995)

662. salicylate,NADH:oxygen oxidoreductase, EC 1.14.13.1
   NADH + O2 + 2 H+ + 3-Methylsalicylate => H2O + NAD + CO2 + 3-Methylcatechol  (cytosol)
   Genes: peg.2306

663. Acylamide aminohydrolase, EC 3.5.1.4
   H2O + Benzamide => NH3 + Benzoate  (cytosol)
   Genes: peg.2034

664. ATP:cytidine 5'-phosphotransferase, EC 2.7.1.48
   ATP + Cytidine <=> ADP + CMP  (cytosol)
   Genes: peg.1611

665. cobalt transport in/out via permease (no H+)
   Co2+ [extracellular] => Co2+ [cytosol]
   Genes: peg.2347 or peg.2376

666. salicylate,NADH:oxygen oxidoreductase (1-hydroxylating,, EC 1.14.13.1
   NADH + O2 + 2 H+ + SALC => H2O + NAD + CO2 + Catechol  (cytosol)
   Genes: peg.2306

667. Heme-ABC transport
   H2O [cytosol] + ATP [cytosol] + Heme [extracellular] => ADP [cytosol] + Phosphate [cytosol] + Heme [cytosol] + H+ [cytosol]
   Genes: peg.1038 or (peg.2175 and peg.2176 and peg.2177)

668. Dipeptide transport via ABC system (ala-asp), EC 3.6.3.23, 3.A.1.5.-
   H2O [cytosol] + ATP [cytosol] + ala-L-asp-L [extracellular] => ADP [cytosol] + Phosphate [cytosol] + H+ [cytosol] + ala-L-asp-L [cytosol]
   Genes: peg.207 or peg.237 or (peg.986 and peg.987 and peg.988 and peg.989 and peg.990 and peg.991 and peg.992 and peg.993 and peg.994 and peg.995)

669. Acetamide amidohydrolase, EC 3.5.1.4
   H2O + Acetamide => NH3 + Acetate  (cytosol)
   Genes: peg.2034

670. isohexadecanoyl-lipoteichoic acid synthesis (n=24), linked, N-acetylglucosamine substituted, EC 2.7.8.-
   24 UDP-N-acetylglucosamine + Isohexadecanoyllipoteichoic acid (n=24), linked, unsubstituted <=> 24 UDP + Isohexadecanoyllipoteichoic acid (n=24), linked, N-acetyl-D-glucosamine  (cytosol)
   Genes: peg.747

671. dihydrolipoylprotein:NAD+ oxidoreductase, EC 1.8.1.4
   NAD + Dihydrolipolprotein <=> NADH + H+ + Lipoylprotein  (cytosol)
   Genes: (peg.1535 and peg.1536 and peg.324) or (peg.1535 and peg.1536 and peg.833) or peg.324 or peg.833

672. FMNH2:NAD+ oxidoreductase, EC 1.5.1.29
   NADH + FMN + H+ => NAD + flavin_mononucleotide reduced_C17H22N4O9P  (cytosol)
   Genes: peg.340

673. FACOAL160(ISO), EC 6.2.1.3
   ATP + CoA + H+ + fa6 => PPi + AMP + fa6coa  (cytosol)
   Genes: peg.234 or peg.575

674. maltohexaose transport via ABC system
   H2O [cytosol] + ATP [cytosol] + Maltohexaose [extracellular] => ADP [cytosol] + Phosphate [cytosol] + H+ [cytosol] + Maltohexaose [cytosol]
   Genes: peg.213 and peg.214 and peg.215 and peg.216

675. D-alanine transport in via proton symport, EC 2.A.3.1.-
   H+ [extracellular] + D-Alanine [extracellular] <=> H+ [cytosol] + D-Alanine [cytosol]
   Genes: peg.1696 or peg.2438

676. isopentadecanoyl-lipoteichoic acid synthesis (n=24), unlinked, D-alanine substituted
   24 ATP + 24 D-Alanine + Isopentadecanoyllipoteichoic acid (n=24), linked, unsubstituted => 24 PPi + 24 AMP + Isopentadecanoyllipoteichoic acid (n=24), linked, D-alanine substituted  (cytosol)
   Genes: peg.935

677. palmitoyl-lipoteichoic acid synthesis (n=24), unlinked, D-alanine substituted
   24 ATP + 24 D-Alanine + Palmitoyllipoteichoic acid (n=24), linked, unsubstituted => 24 PPi + 24 AMP + Palmitoyllipoteichoic acid (n=24), linked, D-alanine substituted  (cytosol)
   Genes: peg.935

678. isohexadecanoyl-lipoteichoic acid synthesis (n=24), unlinked, D-alanine substituted
   24 ATP + 24 D-Alanine + Isohexadecanoyllipoteichoic acid (n=24), linked, unsubstituted => 24 PPi + 24 AMP + Isohexadecanoyllipoteichoic acid (n=24), linked, D-alanine substituted  (cytosol)
   Genes: peg.935

679. anteisoheptadecanoyl-lipoteichoic acid synthesis (n=24), unlinked, D-alanine substituted
   24 ATP + 24 D-Alanine + Anteisoheptadecanoyllipoteichoic acid (n=24), linked, unsubstituted => 24 PPi + 24 AMP + Anteisoheptadecanoyllipoteichoic acid (n=24), linked, D-alanine substituted  (cytosol)
   Genes: peg.935

680. myristoyl-lipoteichoic acid synthesis (n=24), unlinked, D-alanine substituted
   24 ATP + 24 D-Alanine + Myristoyllipoteichoic acid (n=24), linked, unsubstituted => 24 PPi + 24 AMP + 2 H+ + Myristoyllipoteichoic acid (n=24), linked, D-alanine substituted  (cytosol)
   Genes: peg.935

681. isotetradecanoyl-lipoteichoic acid synthesis (n=24), unlinked, D-alanine substituted
   24 ATP + 24 D-Alanine + Isotetradecanoyllipoteichoic acid (n=24), linked, unsubstituted => 24 PPi + 24 AMP + Isotetradecanoyllipoteichoic acid (n=24), linked, D-alanine substituted  (cytosol)
   Genes: peg.935

682. anteisopentadecanoyl-lipoteichoic acid synthesis (n=24), unlinked, D-alanine substituted
   24 ATP + H+ + 24 D-Alanine + Anteisopentadecanoyllipoteichoic acid (n=24), linked, unsubstituted => 24 PPi + 24 AMP + Anteisopentadecanoyllipoteichoic acid (n=24), linked, D-alanine substituted  (cytosol)
   Genes: peg.935

683. D-AlanineD-Alanine ligase (ADP-forming), EC 6.3.2.4
   ATP + 2 D-Alanine => ADP + Phosphate + H+ + Ala-Ala  (cytosol)
   Genes: peg.2083

684. UDP-N-acetylmuramoyl-L-alanyl-D-glutamyl-meso-2,6-, EC 6.3.2.10
   ATP + Ala-Ala + UDP-N-acetylmuramoyl-L-alanyl-D-gamma-glutamyl-meso-2-6-diaminopimelate => ADP + Phosphate + H+ + UDP-N-acetylmuramoyl-L-alanyl-D-glutamyl-6-carboxy-L-lysyl-D-alanyl- D-alanine  (cytosol)
   Genes: peg.2082

685. palmitoyl-lipoteichoic acid synthesis (n=24), linked, glucose substituted, EC 2.4.1.52
   24 UDP-glucose + Palmitoyllipoteichoic acid (n=24), linked, unsubstituted <=> 24 UDP + Palmitoyllipoteichoic acid (n=24), linked, glucose substituted  (cytosol)
   Genes: peg.565

686. Maltose-ABC transport, EC 3.6.3.18, 3.6.3.19, 3.A.1.1.-
   H2O [cytosol] + ATP [cytosol] + Maltose [extracellular] => ADP [cytosol] + Phosphate [cytosol] + H+ [cytosol] + Maltose [cytosol]
   Genes: peg.213 and peg.214 and peg.215 and peg.216

687. Gly-Phe ABC transporters, EC 3.A.1.5.-
   H2O [cytosol] + ATP [cytosol] + Gly-Phe [extracellular] => ADP [cytosol] + Phosphate [cytosol] + Gly-Phe [cytosol]
   Genes: peg.207 or peg.237 or (peg.986 and peg.987 and peg.988 and peg.989 and peg.990 and peg.991 and peg.992 and peg.993 and peg.994 and peg.995)

688. ammonium transport out via K+ antiport
   NH3 [extracellular] + K+ [cytosol] <=> NH3 [cytosol] + K+ [extracellular]
   Genes: peg.2043

689. Thiamin-ABC transport, EC 7.6.2.p
   H2O [cytosol] + ATP [cytosol] + Thiamin [extracellular] => ADP [cytosol] + Phosphate [cytosol] + H+ [cytosol] + Thiamin [cytosol]
   Genes: peg.1075 and peg.1076

690. 2',3'-Cyclic AMP 3'-nucleotidohydrolase, EC 3.1.4.16
   H2O + 2',3'-Cyclic AMP => 3'-AMP  (cytosol)
   Genes: peg.1025 or peg.145

691. Choline-ABC transport
   H2O [cytosol] + ATP [cytosol] + Choline [extracellular] => ADP [cytosol] + Phosphate [cytosol] + H+ [cytosol] + Choline [cytosol]
   Genes: (peg.2445 and peg.2446 and peg.2447 and peg.2448) or (peg.722 and peg.723)

692. Urea transport via facilitate diffusion
   Urea [extracellular] <=> Urea [cytosol]
   Genes: peg.2287

693. (S)-3-Hydroxydodecanoyl-CoA hydro-lyase, EC 4.2.1.17
   (S)-3-Hydroxydodecanoyl-CoA <=> H2O + (2E)-Dodecenoyl-CoA  (cytosol)
   Genes: peg.232

694. acyl-CoA dehydrogenase (dodecanoyl-CoA), EC 1.3.99.3
   NADH + H+ + (2E)-Dodecenoyl-CoA => NAD + Lauroyl-CoA  (cytosol)
   Genes: peg.175 or peg.2285

695. Putrescine-ABC transport, EC 3.6.3.31
   H2O [cytosol] + ATP [cytosol] + Putrescine [extracellular] => ADP [cytosol] + Phosphate [cytosol] + H+ [cytosol] + Putrescine [cytosol]
   Genes: peg.1099 and peg.1100 and peg.1101 and peg.1102

696. Cobalamin uptake in via ABC transport, EC 3.6.3.33
   H2O [cytosol] + ATP [cytosol] + Vitamin B12r [extracellular] => ADP [cytosol] + Phosphate [cytosol] + H+ [cytosol] + Vitamin B12r [cytosol]
   Genes: peg.609

697. (S)-Hydroxyoctanoyl-CoA hydro-lyase, EC 4.2.1.17
   (S)-Hydroxyoctanoyl-CoA <=> H2O + (2E)-Octenoyl-CoA  (cytosol)
   Genes: peg.232

698. acyl-CoA dehydrogenase (octanoyl-CoA), EC 1.3.99.3
   NADH + H+ + (2E)-Octenoyl-CoA => NAD + Octanoyl-CoA  (cytosol)
   Genes: peg.175 or peg.2285

699. (S)-Dihydroorotate:oxygen oxidoreductase, EC 1.3.3.1
   O2 + S-Dihydroorotate => H2O2 + Orotate  (cytosol)
   Genes: peg.2589

700. (S)-3-Hydroxytetradecanoyl-CoA:NAD+ oxidoreductase, EC 1.1.1.35
   NAD + (S)-3-Hydroxytetradecanoyl-CoA <=> NADH + H+ + 3-Oxotetradecanoyl-CoA  (cytosol)
   Genes: peg.232 or peg.2348

701. Dipeptide transport via ABC system (ala-thr), EC 3.A.1.5.-
   H2O [cytosol] + ATP [cytosol] + ala-L-Thr-L [extracellular] => ADP [cytosol] + Phosphate [cytosol] + H+ [cytosol] + ala-L-Thr-L [cytosol]
   Genes: peg.207 or peg.237 or (peg.986 and peg.987 and peg.988 and peg.989 and peg.990 and peg.991 and peg.992 and peg.993 and peg.994 and peg.995)

702. Lysophospholipase L1 (2-acylglycerophosphoethanolamine, n-C18:0) (periplasm), EC 3.1.1.5
   H2O + H+ + L-2-Lysophosphatidylethanolamine => Glycerophosphoethanolamine + ocdca_C18H35O2  (cytosol)
   Genes: peg.1303 or peg.1765

703. D-Methionine-ABC transport, EC 7.4.2.j
   H2O [cytosol] + ATP [cytosol] + D-Methionine [extracellular] => ADP [cytosol] + Phosphate [cytosol] + H+ [cytosol] + D-Methionine [cytosol]
   Genes: peg.2454

704. Dipeptide transport via ABC system (gly-pro-L), EC 3.A.1.5.-
   H2O [cytosol] + ATP [cytosol] + gly-pro-L [extracellular] => ADP [cytosol] + Phosphate [cytosol] + H+ [cytosol] + gly-pro-L [cytosol]
   Genes: peg.207 or peg.237 or (peg.986 and peg.987 and peg.988 and peg.989 and peg.990 and peg.991 and peg.992 and peg.993 and peg.994 and peg.995)

705. aminopeptidase, EC 3.4.11.2
   H2O + gly-pro-L => Glycine + H+ + L-Proline  (cytosol)
   Genes: peg.1530 or peg.1888 or peg.2818 or peg.942

706. isohexadecanoyl-lipoteichoic acid synthesis (n=24), linked, glucose substituted, EC 2.4.1.52
   24 UDP-glucose + Isohexadecanoyllipoteichoic acid (n=24), linked, unsubstituted <=> 24 UDP + Isohexadecanoyllipoteichoic acid (n=24), linked, glucose substituted  (cytosol)
   Genes: peg.565

707. L-Glutamate-ABC transport, EC 3.6.3.21
   H2O [cytosol] + ATP [cytosol] + L-Glutamate [extracellular] => ADP [cytosol] + Phosphate [cytosol] + L-Glutamate [cytosol] + H+ [cytosol]
   Genes: peg.2785

708. anteisoheptadecanoyl-UDP-glucosyltransferase (monoglucosyl)
   UDP-glucose + 1,2-Dianteisoheptadecanoyl-sn-glycerol <=> UDP + Monoglucosyl-1,2 dianteisoheptadecanoylglycerol  (cytosol)
   Genes: peg.1017

709. anteisoheptadecanoyl-UDP-glucosyltransferase (diglucosyl)
   UDP-glucose + Monoglucosyl-1,2 dianteisoheptadecanoylglycerol <=> UDP + Diglucosyl-1,2 dianteisoheptadecanoylglycerol  (cytosol)
   Genes: peg.1017

710. anteisoheptadecanoyl-lipoteichoic acid synthesis (n=24), linked, unsubstituted, EC 2.7.8.12
   24 CDPglycerol + Diglucosyl-1,2 dianteisoheptadecanoylglycerol <=> 24 CMP + Anteisoheptadecanoyllipoteichoic acid (n=24), linked, unsubstituted  (cytosol)
   Genes: INITIAL GAP FILLING

711. anteisoheptadecanoyl-lipoteichoic acid synthesis (n=24), linked, glucose substituted, EC 2.4.1.52
   24 UDP-glucose + Anteisoheptadecanoyllipoteichoic acid (n=24), linked, unsubstituted <=> 24 UDP + Anteisoheptadecanoyllipoteichoic acid (n=24), linked, glucose substituted  (cytosol)
   Genes: peg.565

712. anteisoheptadecanoyl-lipoteichoic acid synthesis (n=24), linked, N-acetylglucosamine substituted, EC 2.7.8.-
   24 UDP-N-acetylglucosamine + Anteisoheptadecanoyllipoteichoic acid (n=24), linked, unsubstituted <=> 24 UDP + Anteisoheptadecanoyllipoteichoic acid (n=24), linked, N-acetyl-D-glucosamine  (cytosol)
   Genes: peg.747

713. hydrogenase (ubiquinone-8: 2 protons), EC 1.18.99.1
   2 H+ [cytosol] + H2 [cytosol] + Ubiquinone-8 [cytosol] => 2 H+ [extracellular] + Ubiquinol-8 [cytosol]
   Genes: peg.1086

714. Nicotinamide ribonucleotide phosphohydrolase, EC 3.1.3.5
   H2O + Nicotinamide ribonucleotide => Phosphate + H+ + N-Ribosylnicotinamide  (cytosol)
   Genes: peg.23 or peg.923

715. Pyrophosphate phosphohydrolase, EC 3.6.1.1
   H2O + PPi => 2 Phosphate + 2 H+  (cytosol)
   Genes: peg.1919

716. isopentadecanoyl-lipoteichoic acid synthesis (n=24), linked, N-acetylglucosamine substituted, EC 2.7.8.-
   24 UDP-N-acetylglucosamine + Isopentadecanoyllipoteichoic acid (n=24), linked, unsubstituted <=> 24 UDP + Isopentadecanoyllipoteichoic acid (n=24), linked, N-acetyl-D-glucosamine  (cytosol)
   Genes: peg.747

717. PIt6, EC 2.A.20.-.-
   Phosphate [cytosol] + H+ [cytosol] => Phosphate [extracellular] + H+ [extracellular]
   Genes: peg.664

718. isotetradecanoyl-lipoteichoic acid synthesis (n=24), linked, glucose substituted, EC 2.4.1.52
   24 UDP-glucose + Isotetradecanoyllipoteichoic acid (n=24), linked, unsubstituted <=> 24 UDP + Isotetradecanoyllipoteichoic acid (n=24), linked, glucose substituted  (cytosol)
   Genes: peg.565

719. O-Succinylbenzoyl-CoA 1,4-dihydroxy-2-naphthoate-lyase, EC 4.1.3.36
   Succinylbenzoyl-CoA => CoA + 1-4-Dihydroxy-2-naphthoate  (cytosol)
   Genes: peg.1045

720. salicylate,NADH:oxygen oxidoreductase, EC 1.14.13.1
   NADH + O2 + 2 H+ + m-Cresotic acid => H2O + NAD + CO2 + 4-Methylcatechol  (cytosol)
   Genes: peg.2306

721. Dipeptide transport via ABC system (ala-gln), EC 3.6.3.23, 3.A.1.5.-
   H2O [cytosol] + ATP [cytosol] + Ala-Gln [extracellular] => ADP [cytosol] + Phosphate [cytosol] + H+ [cytosol] + Ala-Gln [cytosol]
   Genes: peg.207 or peg.237 or (peg.986 and peg.987 and peg.988 and peg.989 and peg.990 and peg.991 and peg.992 and peg.993 and peg.994 and peg.995)

722. D-gluconate transport via proton symport
   H+ [extracellular] + GLCN [extracellular] <=> H+ [cytosol] + GLCN [cytosol]
   Genes: peg.2505

723. riboflavin transport in/out via proton symport
   H+ [extracellular] + Riboflavin [extracellular] <=> H+ [cytosol] + Riboflavin [cytosol]
   Genes: peg.1485

724. L-valine transport in via proton symport
   H+ [extracellular] + L-Valine [extracellular] <=> H+ [cytosol] + L-Valine [cytosol]
   Genes: peg.1407 or peg.186 or peg.306

725. AMID5, EC 3.5.1.4
   H2O + Acrylamide => NH3 + Acrylate  (cytosol)
   Genes: peg.2034

726. ATP phosphohydrolase (protein-secreting), EC 3.6.1.3
   H2O + ATP => ADP + Phosphate + H+  (cytosol)
   Genes: none (spontaneous)

727. 2-Oxo-4-methyl-3-carboxypentanoate decarboxylation
   H+ + 2-isopropyl-3-oxosuccinate => CO2 + 4MOP  (cytosol)
   Genes: none (spontaneous)

728. rxn04132
   H2O + 5-Hydroxyisourate => CO2 + (R)-Allantoin  (cytosol)
   Genes: none (spontaneous)

729. rxn04133
   H2O + 5-Hydroxyisourate => CO2 + (S)(+)-Allantoin_C4H6N4O3  (cytosol)
   Genes: none (spontaneous)

730. H2Ot5
   H2O [cytosol] => H2O [extracellular]
   Genes: none (spontaneous)

731. CO2 transport via diffusion
   CO2 [extracellular] <=> CO2 [cytosol]
   Genes: none (spontaneous)

732. O2 transport via diffusion
   O2 [extracellular] <=> O2 [cytosol]
   Genes: none (spontaneous)

733. L-glutamate 5-semialdehyde dehydratase (spontaneous)
   L-Glutamate5-semialdehyde => H2O + H+ + 1-Pyrroline-5-carboxylate  (cytosol)
   Genes: none (spontaneous)

734. rxn05116
   H+ + 2-Amino-3-oxo-4-phosphonooxybutyrate => CO2 + 3-Amino-2-oxopropyl phosphate  (cytosol)
   Genes: none (spontaneous)

735. rxn03012, EC 3.5.99.-
   L-2-Amino-6-oxopimelate => H2O + H+ + tetrahydrodipicolinate  (cytosol)
   Genes: none (spontaneous)

736. carbamate hydro-lyase, EC 4.2.1.104
   2 H+ + Carbamate <=> CO2 + NH3  (cytosol)
   Genes: none (spontaneous)

737. L-2-amino-3-oxobutanoate decarboxylation (spontaneous)
   H+ + L-2-Amino-acetoacetate => CO2 + Aminoacetone  (cytosol)
   Genes: none (spontaneous)

738. rxn04457
   H+ + 5-Hydroxy-2-oxo-4-ureido-2,5-dihydro-1H-imidazole-5-carboxylate => CO2 + (R)-Allantoin  (cytosol)
   Genes: none (spontaneous)

739. rxn04456, EC 4.1.1.-
   H+ + 5-Hydroxy-2-oxo-4-ureido-2,5-dihydro-1H-imidazole-5-carboxylate => CO2 + (S)(+)-Allantoin_C4H6N4O3  (cytosol)
   Genes: none (spontaneous)

740. 2-Aminoadipate 6-semialdehyde, EC 1.4.1.18
   2-Aminoadipate 6-semialdehyde => H2O + H+ + delta1-Piperideine-6-L-carboxylate  (cytosol)
   Genes: none (spontaneous)

741. 6-Amino-2-oxohexanoate cyclation
   2-Oxo-6-aminocaproate => H2O + H+ + delta1-Piperideine-2-carboxylate  (cytosol)
   Genes: none (spontaneous)

742. sulfate transport in via proton symport, EC 2.A.53.-.-
   Sulfate [extracellular] + H+ [extracellular] <=> Sulfate [cytosol] + H+ [cytosol]
   Genes: UNIVERSAL

743. chlorideion transport out via diffusion
   Cl- [extracellular] <=> Cl- [cytosol]
   Genes: UNIVERSAL

744. magnesium transport via ABC system, EC 3.6.3.2, 7.2.2.m
   H2O [cytosol] + ATP [cytosol] + Mg [extracellular] => ADP [cytosol] + Phosphate [cytosol] + H+ [cytosol] + Mg [cytosol]
   Genes: UNIVERSAL

745. Fe3+-ABC transport, EC 3.6.3.30, 7.2.2.e
   H2O [cytosol] + ATP [cytosol] + fe3 [extracellular] => ADP [cytosol] + Phosphate [cytosol] + H+ [cytosol] + fe3 [cytosol]
   Genes: UNIVERSAL

746. chorismate pyruvate-lyase (4-hydroxybenzoate-forming), EC 4.1.3.40
   Chorismate => Pyruvate + 4-Hydroxybenzoate  (cytosol)
   Genes: GAP FILLING

747. glycolaldehyde:NAD+ oxidoreductase, EC 1.2.1.21
   H2O + NAD + Glycolaldehyde <=> NADH + 2 H+ + Glycolate  (cytosol)
   Genes: GAP FILLING

748. 2-Octaprenyl-3-methyl-6-methoxy-1,4-benzoquinone ,NADPH2:oxygen, EC 1.14.13.-
   NADPH + O2 + 2-Octaprenyl-3-methyl-6-methoxy-1,4-benzoquinone => H2O + NADP + 2-Octaprenyl-3-methyl-5-hydroxy-6-methoxy-1,4-benzoquinone  (cytosol)
   Genes: GAP FILLING

749. calcium transport via ABC system, EC 3.6.3.-
   H2O [cytosol] + ATP [cytosol] + Ca2+ [extracellular] => ADP [cytosol] + Phosphate [cytosol] + Ca2+ [cytosol] + H+ [cytosol]
   Genes: GAP FILLING

750. D-ribose transport out via ABC system, EC 3.A.1.2.-
   H2O [cytosol] + ATP [cytosol] + D-Ribose [cytosol] => ADP [cytosol] + Phosphate [cytosol] + H+ [cytosol] + D-Ribose [extracellular]
   Genes: peg.269

751. D-Ribose ABC transport, EC 3.6.3.17
   H2O [cytosol] + ATP [cytosol] + D-Ribose [extracellular] => ADP [cytosol] + Phosphate [cytosol] + H+ [cytosol] + D-Ribose [cytosol]
   Genes: peg.269 and peg.270

752. Copper transport via ABC system
   H2O [cytosol] + ATP [cytosol] + Cu2+ [extracellular] => ADP [cytosol] + Phosphate [cytosol] + Cu2+ [cytosol] + H+ [cytosol]
   Genes: peg.2557

753. Copper export via ATPase, EC 3.6.3.-, 3.6.3.4, 3.A.3.-.-
   H2O [cytosol] + ATP [cytosol] + Cu2+ [cytosol] => ADP [cytosol] + Phosphate [cytosol] + Cu2+ [extracellular] + H+ [cytosol]
   Genes: peg.2557